# Ribosome - Stenotrophomonas sp. LM091
KEGG pathway slm03010
Organism: Stenotrophomonas sp. LM091 (Prokaryotes > Bacteria > other Gammaproteobacteria > Stenotrophomonas)
The steps and any description are KEGG's general ones. This genome's genes are matched to them by orthology.
Class: Genetic Information Processing > Translation

[Genes]
* BIZ42_09220: 16S ribosomal RNA [K01977]
* BIZ42_09245: 16S ribosomal RNA [K01977]
* BIZ42_11070: 16S ribosomal RNA [K01977]
* BIZ42_09205: 23S ribosomal RNA [K01980]
* BIZ42_09230: 23S ribosomal RNA [K01980]
* BIZ42_11085: 23S ribosomal RNA [K01980]
* rrf (BIZ42_09200): 5S ribosomal RNA [K01985]
* rrf (BIZ42_09225): 5S ribosomal RNA [K01985]
* rrf (BIZ42_11090): 5S ribosomal RNA [K01985]
* rrf (BIZ42_11095): 5S ribosomal RNA [K01985]
* BIZ42_17590: 30S ribosomal protein S1 [K02945]
* BIZ42_15430: 30S ribosomal protein S2 [K02967]
* BIZ42_13065: 30S ribosomal protein S3 [K02982]
* BIZ42_13150: 30S ribosomal protein S4 [K02986]
* BIZ42_13120: 30S ribosomal protein S5 [K02988]
* BIZ42_02555: 30S ribosomal protein S6 [K02990]
* BIZ42_13015: 30S ribosomal protein S7 [K02992]
* BIZ42_13105: 30S ribosomal protein S8 [K02994]
* BIZ42_08040: 30S ribosomal protein S9 [K02996]
* BIZ42_13030: 30S ribosomal protein S10 [K02946]
* BIZ42_13145: 30S ribosomal protein S11 [K02948]
* BIZ42_13010: 30S ribosomal protein S12 [K02950]
* BIZ42_13140: 30S ribosomal protein S13 [K02952]
* BIZ42_13100: 30S ribosomal protein S14 [K02954]
* BIZ42_03700: 30S ribosomal protein S15 [K02956]
* BIZ42_14945: 30S ribosomal protein S16 [K02959]
* BIZ42_13080: 30S ribosomal protein S17 [K02961]
* BIZ42_02550: 30S ribosomal protein S18 [K02963]
* BIZ42_13055: 30S ribosomal protein S19 [K02965]
* BIZ42_14785: 30S ribosomal protein S20 [K02968]
* BIZ42_11230: 30S ribosomal protein S21 [K02970]
* BIZ42_15185: ribosomal small subunit protein bTHX [K19033]
* BIZ42_12985: 50S ribosomal protein L1 [K02863]
* BIZ42_13050: 50S ribosomal protein L2 [K02886]
* BIZ42_13035: 50S ribosomal protein L3 [K02906]
* BIZ42_13040: 50S ribosomal protein L4 [K02926]
* BIZ42_13095: 50S ribosomal protein L5 [K02931]
* BIZ42_13110: 50S ribosomal protein L6 [K02933]
* BIZ42_02545: 50S ribosomal protein L9 [K02939]
* BIZ42_12990: 50S ribosomal protein L10 [K02864]
* BIZ42_12980: 50S ribosomal protein L11 [K02867]
* BIZ42_12995: 50S ribosomal protein L7/L12 [K02935]
* BIZ42_08045: 50S ribosomal protein L13 [K02871]
* BIZ42_13085: 50S ribosomal protein L14 [K02874]
* BIZ42_13130: 50S ribosomal protein L15 [K02876]
* BIZ42_13070: 50S ribosomal protein L16 [K02878]
* BIZ42_13160: 50S ribosomal protein L17 [K02879]
* BIZ42_13115: 50S ribosomal protein L18 [K02881]
* BIZ42_14960: 50S ribosomal protein L19 [K02884]
* BIZ42_03640: 50S ribosomal protein L20 [K02887]
* BIZ42_14770: 50S ribosomal protein L21 [K02888]
* BIZ42_13060: 50S ribosomal protein L22 [K02890]
* BIZ42_13045: 50S ribosomal protein L23 [K02892]
* BIZ42_13090: 50S ribosomal protein L24 [K02895]
* BIZ42_12915: 50S ribosomal protein L25/general stress protein Ctc [K02897]
* BIZ42_14775: 50S ribosomal protein L27 [K02899]
* BIZ42_08995: 50S ribosomal protein L28 [K02902]
* BIZ42_13075: 50S ribosomal protein L29 [K02904]
* BIZ42_13125: 50S ribosomal protein L30 [K02907]
* BIZ42_05785: 50S ribosomal protein L31 [K02909]
* BIZ42_13795: 50S ribosomal protein L32 [K02911]
* BIZ42_08990: 50S ribosomal protein L33 [K02913]
* BIZ42_09460: 50S ribosomal protein L34 [K02914]
* BIZ42_03645: 50S ribosomal protein L35 [K02916]
* BIZ42_17580: 50S ribosomal protein L36 [K02919]
